Lysine degradation - Halomonas sp. XH26
KEGG pathway haxh00310
Organism: Halomonas sp. XH26 (Prokaryotes > Bacteria > other Gammaproteobacteria > Halomonas)
Projected from a reference pathway through KEGG orthologs, so not all of it need apply to this organism.
Only part of this genome's gene assignments is listed here.
Class: Metabolism > Amino acid metabolism

[Reactions]
  5-Aminopentanoate <=> 5-Oxopentanoate. 5-Aminopentanoate + 2-Oxoglutarate <=> 5-Oxopentanoate + L-Glutamate (R02274, EC 2.6.1.48). Catalysed by 4-aminobutyrate aminotransferase / (S)-3-amino-2-methylpropionate transaminase / 5-aminovalerate transaminase: gabT (J4377_03555), gabT (J4377_16105); 5-aminovalerate/4-aminobutyrate aminotransferase: gabT (J4377_11470).
  Glutarate + 2-Oxoglutarate => (S)-2-Hydroxyglutarate + Succinate. Glutarate + 2-Oxoglutarate + Oxygen <=> (S)-2-Hydroxyglutarate + Succinate + CO2 (R12216, EC 1.14.11.64). Catalysed by glutarate dioxygenase: csiD (J4377_10185).
  (S)-2-Hydroxyglutarate => 2-Oxoglutarate. (S)-2-Hydroxyglutarate + Quinone <=> 2-Oxoglutarate + Hydroquinone (R12217, EC 1.1.5.13). Catalysed by (S)-2-hydroxyglutarate dehydrogenase: lhgO (J4377_10190).
  Glutarate => Glutaryl-CoA. Glutarate + Succinyl-CoA <=> Glutaryl-CoA + Succinate (R13035, EC 2.8.3.-). Catalysed by glutaryl-CoA transferase: J4377_03565.
  Crotonoyl-CoA => (S)-3-Hydroxybutanoyl-CoA. (S)-3-Hydroxybutanoyl-CoA <=> Crotonoyl-CoA + H2O (R03026, EC 4.2.1.17). Catalysed by 3-hydroxyacyl-CoA dehydrogenase / enoyl-CoA hydratase / 3-hydroxybutyryl-CoA epimerase / enoyl-CoA isomerase: fadB (J4377_06365).
  (S)-3-Hydroxybutanoyl-CoA <=> Acetoacetyl-CoA. (S)-3-Hydroxybutanoyl-CoA + NAD+ <=> Acetoacetyl-CoA + NADH + H+ (R01975, EC 1.1.1.35). Catalysed by 3-hydroxyacyl-CoA dehydrogenase / enoyl-CoA hydratase / 3-hydroxybutyryl-CoA epimerase / enoyl-CoA isomerase: fadB.
  L-Lysine <=> D-Lysine (R00460, EC 5.1.1.10). Catalysed by amino-acid racemase: alr (J4377_11445).
  L-2-Aminoadipate 6-semialdehyde <=> L-2-Aminoadipate (R13037). Catalysed by L-aminoadipate-semialdehyde dehydrogenase: J4377_16795.
  [Dihydrolipoyllysine-residue succinyltransferase] S-glutaryldihydrolipoyllysine => Glutaryl-CoA. Glutaryl-CoA + Enzyme N6-(dihydrolipoyl)lysine <=> CoA + [Dihydrolipoyllysine-residue succinyltransferase] S-glutaryldihydrolipoyllysine (R02571, EC 2.3.1.61). Catalysed by 2-oxoglutarate dehydrogenase E2 component (dihydrolipoamide succinyltransferase): odhB (J4377_05090).
  Acetoacetate + Butanoyl-CoA => Acetoacetyl-CoA. Butanoyl-CoA + Acetoacetate <=> Butanoic acid + Acetoacetyl-CoA (R01365, EC 2.8.3.9). Catalysed by acetate CoA/acetoacetate CoA-transferase alpha subunit: J4377_01450.
